One subsystem of Path2Models BMID000000140570, a genome-scale metabolic model of Sphingobium japonicum (strain NBRC 101211 / UT26S): 13 reactions and 17 genes.
The model assigns no subsystems; reactions are grouped by the KEGG pathway of their KEGG reaction, so a group may be only a fragment of its pathway. Arrows are two-way because the pipeline did not curate directions.

- H2O + (E)-1,3-dichloropropene <=> H(+) + Cl(-) + 3-chloroprop-2-en-1-ol in the intracellular. trans-1,3-Dichloropropene chlorohydrolase (EC 3.8.1.5), encoded by SJA_C1_19590.
- H(+) + NADH(2-) + trans-3-Chloroallyl aldehyde <=> 3-chloroprop-2-en-1-ol + NAD(+) in the intracellular. trans-3-Chloro-2-propene-1-ol:NAD+ oxidoreductase (EC 1.1.1.1), encoded by SJA_C1_05070 or SJA_C2_02880 or SJA_C2_05100 or SJA_P1_01350.
- H(+) + NADH(2-) + cis-3-Chloroallyl aldehyde <=> cis-3-chloroprop-2-en-1-ol + NAD(+) in the intracellular. cis-3-chloro-2-propene-1-ol:NAD+ oxidoreductase (EC 1.1.1.1), encoded by SJA_C1_05070 or SJA_C2_02880 or SJA_C2_05100 or SJA_P1_01350.
- H2O + (Z)-1,3-dichloropropene <=> H(+) + Cl(-) + cis-3-chloroprop-2-en-1-ol in the intracellular. cis-1,3-Dichloropropene chlorohydrolase (EC 3.8.1.5), encoded by SJA_C1_19590.
- H2O + 1,2-dichloroethane <=> H(+) + 2-chloroethanol + Cl(-) in the intracellular. 1,2-Dichloroethane halidohydrolase (EC 3.8.1.5), encoded by SJA_C1_19590 or MetaCyc_GHEL_1993_MONOMER.
- 2 H(+) + chloroacetaldehyde + 2 ferrocytochrome c <=> 2 ferricytochrome c + 2-chloroethanol in the intracellular. 2-chloroethanol:cytochrome c oxidoreductase (EC 1.1.2.8), encoded by SJA_C1_02010 or SJA_C1_02070 or SJA_C2_04000 or SJA_C2_05730.
- 2 H(+) + 2 a reduced cytochrome cL + chloroacetaldehyde <=> 2-chloroethanol + 2 Cytochrome cL in the intracellular. 2-chloroethanol:cytochrome c oxidoreductase (EC 1.1.2.7), encoded by SJA_C1_02010 or SJA_C1_02070 or SJA_C2_04000 or SJA_C2_05730.
- 4 H(+) + 3 Cl(-) + glyoxylate + NAD(+) <=> H(+) + NADH(2-) + trichloroethene + H2O + dioxygen in the intracellular. toluene dioxygenase (EC 1.14.12.11), encoded by SJA_C1_25240 or SJA_C1_25250 or SJA_C1_26560.
- 5 H(+) + 2 formate + 3 Cl(-) + NAD(+) <=> H(+) + NADH(2-) + trichloroethene + 2 H2O + dioxygen in the intracellular. toluene dioxygenase (EC 1.14.12.11), encoded by SJA_C1_25240 or SJA_C1_25250 or SJA_C1_26560.
- 2 H(+) + NADH(2-) + chloroacetate <=> chloroacetaldehyde + H2O + NAD(+) in the intracellular. Chloroacetaldehyde:NAD+ oxidoreductase (EC 1.2.1.-, 1.2.1.3), encoded by SJA_C1_05080 or SJA_C1_18760 or SJA_C2_05820.
- H(+) + glycolate + Cl(-) <=> chloroacetate + H2O in the intracellular. Chloroacetic acid halidohydrolase (EC 3.8.1.10, 3.8.1.2, 3.8.1.3, 3.8.1.9), encoded by MetaCyc_GHEL_3406_MONOMER.
- H2O + trans-3-Chloroallyl aldehyde <=> 2 H(+) + 3-chloroacrylate in the intracellular. R05237 (EC 1.2.1.3), encoded by SJA_C1_05080 or SJA_C1_18760 or SJA_C2_05820.
- H2O + cis-3-Chloroallyl aldehyde <=> 2 H(+) + cis-3-Chloroacrylic acid in the intracellular. R05238 (EC 1.2.1.3), encoded by SJA_C1_05080 or SJA_C1_18760 or SJA_C2_05820.

Genes: SJA_C1_19590, SJA_C1_05070, SJA_C2_02880, SJA_C2_05100, SJA_P1_01350, SJA_C1_05080, SJA_C1_18760, SJA_C2_05820, MetaCyc_GHEL_1993_MONOMER, SJA_C1_02010, SJA_C1_02070, SJA_C2_04000, SJA_C2_05730, SJA_C1_25240, SJA_C1_25250, SJA_C1_26560, MetaCyc_GHEL_3406_MONOMER

Subsystem: Chloroalkane and chloroalkene degradation